One subsystem of 2702.435 (emmamglass/bacterialvaginosis_interactions), a genome-scale metabolic model of Gardnerella vaginalis: 13 reactions and 17 genes.
The model file names no subsystems; reactions are grouped by the subsystem or pathway that their identifiers have in BiGG, VMH, KEGG or MetaCyc, so a group may be only a fragment of its pathway.
Identifiers like gvg:HMPREF0421_21288 are KEGG genes, often of other species, which seem to stand in for this genome's matching genes.

1. 1,4-alpha-D-Glucan:orthophosphate alpha-D-glucosyltransferase, EC 2.4.1.1
   Amylose + Glucose-1-phosphate <-> Phosphate + Starch  (cytosol)
   Genes: gvg:HMPREF0421_21288 or gvg:HMPREF0421_20237 or ppac:PAP_09225 or gvg:HMPREF0421_20239 or gvh:HMPREF9231_0024 or gvg:HMPREF0421_21227

2. D-Glucoside glucohydrolase, EC 3.2.1.21
   D-Glucoside + H2O <-> ROH + D-Glucose  (cytosol)
   Genes: noa:BKM31_32915

3. 1,4-beta-D-Glucan glucohydrolase, EC 3.2.1.74
   H2O + Cellohexaose <-> D-Glucose + Cellopentaose  (cytosol)

4. 1,4-beta-D-Glucan glucohydrolase, EC 3.2.1.74
   Cellopentaose + H2O <-> Cellotetraose + ALPHA-D-GLUCOSE  (cytosol)

5. Alpha,Alpha-Trehalose:Orthophosphate Beta-D-Glucosyltransferase, EC 2.4.1.64
   beta-D-Glucose 1-phosphate + ALPHA-D-GLUCOSE -> TRHL + Phosphate  (cytosol)
   Genes: tte:TTE0807

6. Maltose alpha-D-glucosylmutase, EC 5.4.99.16
   Maltose <-> TRHL  (cytosol)
   Genes: gvg:HMPREF0421_20243

7. maltose glucohydrolase, EC 3.2.1.20
   Maltose + H2O <-> 2 ALPHA-D-GLUCOSE  (cytosol)
   Genes: ane:AN27039_2097 or gwc:GWCH70_0704 or bfr:BF1397

8. R06088, EC 3.2.1.20, 3.2.1.26, 3.2.1.48
   H2O + Sucrose <-> FRUCTOSE + ALPHA-D-GLUCOSE  (cytosol)
   Genes: ane:AN27039_2097 or gwc:GWCH70_0704 or bfr:BF1397

9. Isomaltose 6-alpha-D-glucanohydrolase, EC 3.2.1.10
   Brachiose + H2O <-> beta-D-Glucose + ALPHA-D-GLUCOSE  (cytosol)
   Genes: gvg:HMPREF0421_20204

10. Cellobiose Glucohydrolase, EC 3.2.1.21
   CELB + H2O <-> 2 beta-D-Glucose  (cytosol)
   Genes: noa:BKM31_32915

11. 1,4-beta-D-Glucan glucohydrolase, EC 3.2.1.74
   Celloheptaose + H2O <-> Cellohexaose + ALPHA-D-GLUCOSE  (cytosol)

12. Hexokinase, EC 2.7.1.1, 2.7.1.4
   ATP + FRUCTOSE <-> ADP + H+ + 6-O-phosphonato-beta-D-fructofuranose  (cytosol)
   Genes: gvh:HMPREF9231_0350

13. beta-D-Glucose 1-phosphate 1,6-phosphomutase, EC 5.4.2.6
   beta-D-Glucose 1-phosphate <-> beta-D-Glucose 6-phosphate  (cytosol)
   Genes: gvg:HMPREF0421_21248 or mbu:Mbur_1556 or aarg:Aargi30884_05980

Genes: gvg:HMPREF0421_21288, gvg:HMPREF0421_20237, ppac:PAP_09225, gvg:HMPREF0421_20239, gvh:HMPREF9231_0024, gvg:HMPREF0421_21227, tte:TTE0807, noa:BKM31_32915, ane:AN27039_2097, gwc:GWCH70_0704, bfr:BF1397, gvh:HMPREF9231_0350, gvg:HMPREF0421_20204, gvg:HMPREF0421_21248, mbu:Mbur_1556, aarg:Aargi30884_05980, gvg:HMPREF0421_20243

Subsystem: Starch and sucrose metabolism